One subsystem of Model Exported from COBRA Toolbox (emilpaulitz/PCM), a genome-scale metabolic model of Arabidopsis thaliana: 4 reactions and 35 genes.

1. nicotinamide amidohydrolase, EC 3.5.1.19
   H2O, water + H+, proton + Nicotinamide → Ammonia + Nicotinate  (chloroplast)
   Genes: GRMZM2G022192_T01.CDS or GRMZM5G819320_T01.CDS or GRMZM2G022192_T03.CDS or GRMZM5G819320_T02.CDS or GRMZM2G022192_T02.CDS or GRMZM2G443495_T02.CDS or GRMZM2G053466_T07.CDS or GRMZM2G169087_T01.CDS or GRMZM2G117614_T01.CDS or GRMZM2G053466_T08.CDS or GRMZM2G117614_T04.CDS or GRMZM2G111309_T01.CDS or GRMZM2G053466_T04.CDS or GRMZM2G443495_T04.CDS or GRMZM2G443495_T05.CDS or GRMZM2G159542_T02.CDS or GRMZM2G117614_T03.CDS or GRMZM2G443495_T01.CDS or GRMZM2G053466_T03.CDS or GRMZM2G159542_T01.CDS or GRMZM2G053466_T01.CDS or GRMZM2G053466_T02.CDS or GRMZM2G103825_T01.CDS or GRMZM2G023023_T01.CDS or GRMZM2G053466_T06.CDS or GRMZM2G443495_T03.CDS or GRMZM2G117614_T02.CDS or GRMZM2G053466_T05.CDS
   Note: Evidence and GPR from Uniprot or BRENDA

2. 5-phospho-alpha-D-ribose 1-diphosphate:nicotinate ligase (ADP, diphosphate-forming), EC 6.3.4.21
   H2O, water + Adenosine 5-triphosphate + 5-Phosphoribosyl 1-pyrophosphate + Nicotinate → Adenosine 5-diphosphate + Orthophosphate + Diphosphate, Pyrophosphate + H+, proton + Nicotinic acid ribonucleotide  (chloroplast)
   Genes: Potri.007G045400 or Potri.005G139800
   Note: Evidence and GPR from Uniprot or BRENDA

3. ATP:nicotinamide-nucleotide adenylyltransferase, EC 2.7.7.1, 2.7.7.18
   Adenosine 5-triphosphate + H+, proton + Nicotinic acid ribonucleotide → Diphosphate, Pyrophosphate + Deamino-NAD+  (chloroplast)
   Genes: Potri.005G032300 or Potri.013G021900 or Potri.T047200
   Note: Evidence and GPR from Uniprot or BRENDA

4. deamido-NAD+:L-glutamine amido-ligase (AMP-forming), EC 6.3.5.1
   H2O, water + Adenosine 5-triphosphate + Glutamine + Deamino-NAD+ → NAD+ + Diphosphate, Pyrophosphate + Adenosine 5-monophosphate + Glutamate + H+, proton  (chloroplast)
   Genes: Potri.003G143700 or Potri.001G087400
   Note: Evidence and GPR from Uniprot or BRENDA

Subsystem: MetaCyc:NAD salvage pathway V (PNC V cycle)